# De Novo Triacylglycerol Biosynthesis TG(20:0/14:1(9Z)/22:5(4Z,7Z,10Z,13Z,16Z)) (PW135198)

Organism: Mus musculus
Category: Metabolic
Propagated by homology from PW019912

## Summary
A triglyceride (TG, triacylglycerol, TAG, or triacylglyceride) is an ester derived from glycerol and three fatty acids. Triglycerides are the main constituents of body fat in humans and other animals, as well as vegetable fat. They are also present in the blood to enable the bidirectional transference of adipose fat and blood glucose from the liver, and are a major component of human skin oils. (Wikipedia) De novo biosynthesis of triglycerides is also known as the phosphatidic acid pathway, and it is mainly associated with the liver and adipose tissue. All membrane-localized enzymes are coloured dark green in the image. First, dihydroxyacetone phosphate (or glycerone phosphate) from glycolysis is used by the cytosolic enzyme glycerol-3-phosphate dehydrogenase [NAD(+)] to synthesize sn-glycerol 3-phosphate. Second, the mitochondrial outer membrane enzyme glycerol-3-phosphate acyltransferase esterifies an acyl-group to the sn-1 position of sn-glycerol 3-phosphate to form 1-acyl-sn-glycerol 3-phosphate (lysophosphatidic acid or LPA). The next three steps are localized to the endoplasmic reticulum membrane. The enzyme 1-acyl-sn-glycerol-3-phosphate acyltransferase converts LPA into phosphatidic acid (1,2-diacyl-sn-glycerol 3-phosphate) by esterifying an acyl-group to the sn-2 position of the glycerol backbone. Next, magnesium-dependent phosphatidate phosphatase catalyzes the conversion of phosphatidic acid into diacylglycerol. Last, the enzyme diacylglycerol O-acyltransferase synthesizes triacylglycerol from diacylglycerol and a fatty acyl-CoA.

## Reactions among these elements
1. Dihydroxyacetone phosphate + NADH => Glycerol 3-phosphate + NAD; catalyst: Glycerol-3-phosphate dehydrogenase [NAD(+)], cytoplasmic (Gpd1)
2. Eicosanoyl-CoA + Glycerol 3-phosphate => Coenzyme A + LysoPA(20:0/0:0); catalyst: Glycerol-3-phosphate acyltransferase (Gpam)
3. LysoPA(20:0/0:0) + Myristoleoyl-CoA => Coenzyme A + PA(20:0/14:1(9Z)); catalyst: 1-Acyl-sn-glycerol-3-phosphate acyltransferase
4. PA(20:0/14:1(9Z)) + Water => DG(20:0/14:1(9Z)/0:0) + Phosphate; catalyst: Phosphatidate phosphatase
5. DG(20:0/14:1(9Z)/0:0) + Osbondoyl-CoA => TG(20:0/14:1(9Z)/22:5(4Z,7Z,10Z,13Z,16Z)) + Coenzyme A; catalyst: Diacylglycerol O-acyltransferase

## Proteins
Glycerol-3-phosphate dehydrogenase [NAD(+)], cytoplasmic (Gpd1, P13707)

## Metabolites
Coenzyme A; DG(20:0/14:1(9Z)/0:0); Dihydroxyacetone phosphate; Eicosanoyl-CoA; Glycerol 3-phosphate; Hydrogen Ion; LysoPA(20:0/0:0); Myristoleoyl-CoA; NAD; NADH; Osbondoyl-CoA; PA(20:0/14:1(9Z)); Phosphate; TG(20:0/14:1(9Z)/22:5(4Z,7Z,10Z,13Z,16Z)); Water